Pathway: Biosynthesis of secondary metabolites - Nitrosococcus oceani (part 3 of 3)
KEGG pathway noc01110
Organism: Nitrosococcus oceani (Prokaryotes > Bacteria > other Gammaproteobacteria > Nitrosococcus)
Genes are placed on KEGG's reference pathway by orthology. The organism may not use every step.

## Further reactions
- Phosphatidylethanolamine <=> Phosphatidyl-N-methylethanolamine. S-Adenosyl-L-methionine + Phosphatidylethanolamine <=> S-Adenosyl-L-homocysteine + Phosphatidyl-N-methylethanolamine (R02056, EC 2.1.1.17). Catalysed by phosphatidylethanolamine/phosphatidyl-N-methylethanolamine N-methyltransferase: Noc_0914.
- Phosphatidyl-N-methylethanolamine <=> Phosphatidyl-N-dimethylethanolamine. S-Adenosyl-L-methionine + Phosphatidyl-N-methylethanolamine <=> S-Adenosyl-L-homocysteine + Phosphatidyl-N-dimethylethanolamine (R03424, EC 2.1.1.71). Catalysed by phosphatidylethanolamine/phosphatidyl-N-methylethanolamine N-methyltransferase: Noc_0914.
- Phosphatidyl-N-dimethylethanolamine <=> Phosphatidylcholine. S-Adenosyl-L-methionine + Phosphatidyl-N-dimethylethanolamine <=> S-Adenosyl-L-homocysteine + Phosphatidylcholine (R01320, EC 2.1.1.71). Catalysed by phosphatidylethanolamine/phosphatidyl-N-methylethanolamine N-methyltransferase: Noc_0914.
- ADP <=> ATP. ATP + NDP <=> ADP + Nucleoside triphosphate (R00331, EC 2.7.4.6). Catalysed by nucleoside-diphosphate kinase: Noc_0899.
- L-Ornithine <=> L-Glutamate 5-semialdehyde. L-Ornithine + 2-Oxoglutarate <=> L-Glutamate 5-semialdehyde + L-Glutamate (R00667, EC 2.6.1.13). Catalysed by ornithine--oxo-acid transaminase: Noc_1711.
- L-Glutamate 5-semialdehyde <=> L-Glutamyl 5-phosphate. L-Glutamate 5-semialdehyde + Orthophosphate + NADP+ <=> L-Glutamyl 5-phosphate + NADPH + H+ (R03313, EC 1.2.1.41). Catalysed by glutamate-5-semialdehyde dehydrogenase: Noc_2662.
- N-Acetyl-L-glutamate 5-semialdehyde <=> N-Acetyl-L-glutamate 5-phosphate. N-Acetyl-L-glutamate 5-semialdehyde + Orthophosphate + NADP+ <=> N-Acetyl-L-glutamate 5-phosphate + NADPH + H+ (R03443, EC 1.2.1.38). Catalysed by N-acetyl-gamma-glutamyl-phosphate reductase: Noc_1047.
- S-Adenosylmethioninamine + Putrescine <=> Spermidine. S-Adenosylmethioninamine + Putrescine <=> 5'-Methylthioadenosine + Spermidine (R01920, EC 2.5.1.16). Catalysed by spermidine synthase: Noc_0558.
- sn-Glycerol 3-phosphate <=> Glycerone phosphate. sn-Glycerol 3-phosphate + NAD+ <=> Glycerone phosphate + NADH + H+ (R00842, EC 1.1.1.94). Catalysed by glycerol-3-phosphate dehydrogenase (NAD(P)+): Noc_0035.
- sn-Glycerol 3-phosphate <=> Glycerone phosphate. sn-Glycerol 3-phosphate + NADP+ <=> Glycerone phosphate + NADPH + H+ (R00844, EC 1.1.1.94). Catalysed by glycerol-3-phosphate dehydrogenase (NAD(P)+): Noc_0035.
- sn-Glycerol 3-phosphate <=> Glycerone phosphate. sn-Glycerol 3-phosphate + FAD <=> Glycerone phosphate + FADH2 (R00848, EC 1.1.5.3). Catalysed by glycerol-3-phosphate dehydrogenase: Noc_2699.
- sn-Glycerol 3-phosphate <=> 1-Acyl-sn-glycerol 3-phosphate. Acyl phosphate + sn-Glycerol 3-phosphate <=> 1-Acyl-sn-glycerol 3-phosphate + Orthophosphate (R12241, EC 2.3.1.275). Catalysed by acyl phosphate:glycerol-3-phosphate acyltransferase: Noc_0040.
- D-Ribulose 5-phosphate <=> D-Xylulose 5-phosphate (R01529, EC 5.1.3.1). Catalysed by ribulose-phosphate 3-epimerase: Noc_2492.
- 2-Polyprenyl-6-methoxyphenol <=> 2-Polyprenyl-6-methoxy-1,4-benzoquinone. 2-Polyprenyl-6-methoxyphenol + Oxygen <=> 2-Polyprenyl-6-methoxy-1,4-benzoquinone + H2O (R08773, EC 1.14.13.-). Catalysed by 2-octaprenyl-6-methoxyphenol hydroxylase: Noc_2580.
- 2-Polyprenyl-6-methoxy-1,4-benzoquinone <=> 2-Polyprenyl-3-methyl-6-methoxy-1,4-benzoquinone. 2-Polyprenyl-6-methoxy-1,4-benzoquinone + S-Adenosyl-L-methionine <=> 2-Polyprenyl-3-methyl-6-methoxy-1,4-benzoquinone + S-Adenosyl-L-homocysteine (R08774). Catalysed by demethylmenaquinone methyltransferase / 2-methoxy-6-polyprenyl-1,4-benzoquinol methylase: Noc_2232, Noc_2343.
- 2-Polyprenyl-3-methyl-6-methoxy-1,4-benzoquinone <=> 2-Polyprenyl-3-methyl-5-hydroxy-6-methoxy-1,4-benzoquinone. 2-Polyprenyl-3-methyl-6-methoxy-1,4-benzoquinone + Reduced acceptor + Oxygen <=> 2-Polyprenyl-3-methyl-5-hydroxy-6-methoxy-1,4-benzoquinone + Acceptor + H2O (R08775, EC 1.14.13.-). Catalysed by 3-demethoxyubiquinol 3-hydroxylase: Noc_0938.
- D-Fructose 6-phosphate <=> D-Fructose 1,6-bisphosphate. ATP + D-Fructose 6-phosphate <=> ADP + D-Fructose 1,6-bisphosphate (R00756, EC 2.7.1.11). Catalysed by ATP-dependent phosphofructokinase / diphosphate-dependent phosphofructokinase: Noc_2846.
- D-Fructose 1,6-bisphosphate <=> Glycerone phosphate + D-Glyceraldehyde 3-phosphate (R01068, EC 4.1.2.13). Catalysed by fructose-bisphosphate aldolase, class II: Noc_2804.
- D-Glyceraldehyde 3-phosphate <=> Glycerone phosphate (R01015, EC 5.3.1.1). Catalysed by triosephosphate isomerase (TIM): Noc_2566.
- D-Glyceraldehyde 3-phosphate <=> 3-Phospho-D-glyceroyl phosphate. D-Glyceraldehyde 3-phosphate + Orthophosphate + NAD+ <=> 3-Phospho-D-glyceroyl phosphate + NADH + H+ (R01061, EC 1.2.1.12). Catalysed by glyceraldehyde 3-phosphate dehydrogenase (phosphorylating): Noc_2807.
- D-Glyceraldehyde 3-phosphate + D-Fructose 6-phosphate <=> D-Erythrose 4-phosphate + D-Xylulose 5-phosphate. D-Fructose 6-phosphate + D-Glyceraldehyde 3-phosphate <=> D-Erythrose 4-phosphate + D-Xylulose 5-phosphate (R01067, EC 2.2.1.1). Catalysed by transketolase: Noc_0268, Noc_2808.
- D-Glyceraldehyde 3-phosphate + Sedoheptulose 7-phosphate <=> D-Xylulose 5-phosphate + D-Ribose 5-phosphate. Sedoheptulose 7-phosphate + D-Glyceraldehyde 3-phosphate <=> D-Ribose 5-phosphate + D-Xylulose 5-phosphate (R01641, EC 2.2.1.1). Catalysed by transketolase: Noc_0268, Noc_2808.
- D-Ribose 5-phosphate <=> 5-Phospho-alpha-D-ribose 1-diphosphate. ATP + D-Ribose 5-phosphate <=> AMP + 5-Phospho-alpha-D-ribose 1-diphosphate (R01049, EC 2.7.6.1). Catalysed by ribose-phosphate pyrophosphokinase: Noc_0514, Noc_0983.
- D-Ribose 5-phosphate <=> D-Ribulose 5-phosphate (R01056, EC 5.3.1.6). Catalysed by ribose 5-phosphate isomerase A: Noc_2667.
- D-Glyceraldehyde 3-phosphate + Sedoheptulose 7-phosphate <=> D-Erythrose 4-phosphate + D-Fructose 6-phosphate. Sedoheptulose 7-phosphate + D-Glyceraldehyde 3-phosphate <=> D-Erythrose 4-phosphate + D-Fructose 6-phosphate (R08575, EC 2.2.1.2). Catalysed by transaldolase: Noc_0269, Noc_2057.
- D-Fructose 6-phosphate <=> D-Fructose 1,6-bisphosphate. D-Fructose 1,6-bisphosphate + H2O <=> D-Fructose 6-phosphate + Orthophosphate (R00762, EC 3.1.3.11). Catalysed by fructose-1,6-bisphosphatase I: Noc_0021.
- D-Fructose 6-phosphate <=> D-Fructose 1,6-bisphosphate. Diphosphate + D-Fructose 6-phosphate <=> Orthophosphate + D-Fructose 1,6-bisphosphate (R00764, EC 2.7.1.90). Catalysed by ATP-dependent phosphofructokinase / diphosphate-dependent phosphofructokinase: Noc_2846.
- 2-Oxoadipate <=> Glutaryl-CoA. 2-Oxoadipate + CoA + NAD+ <=> Glutaryl-CoA + CO2 + NADH + H+ (R01933, EC 1.2.1.-). Catalysed by dihydrolipoyl dehydrogenase: Noc_0113, Noc_1256, Noc_2109; 2-oxoglutarate dehydrogenase E2 component (dihydrolipoamide succinyltransferase): Noc_0112.
- Indole <=> L-Tryptophan. L-Serine + Indole <=> L-Tryptophan + H2O (R00674, EC 4.2.1.20). Catalysed by tryptophan synthase alpha chain: Noc_1021; tryptophan synthase beta chain: Noc_1020.
- S-Adenosyl-L-methionine <=> S-Adenosylmethioninamine. S-Adenosyl-L-methionine + H+ <=> S-Adenosylmethioninamine + CO2 (R00178, EC 4.1.1.50). Catalysed by S-adenosylmethionine decarboxylase: Noc_0951.
- L-Arginine <=> Urea + L-Ornithine. L-Arginine + H2O <=> L-Ornithine + Urea (R00551, EC 3.5.3.1). Catalysed by arginase: Noc_1712.
- L-Arginine <=> Agmatine. L-Arginine <=> Agmatine + CO2 (R00566, EC 4.1.1.19). Catalysed by arginine decarboxylase: Noc_0557.
- Prephenate <=> 3-(4-Hydroxyphenyl)pyruvate. Prephenate + NAD+ <=> 3-(4-Hydroxyphenyl)pyruvate + CO2 + NADH + H+ (R01728, EC 1.3.1.12). Catalysed by prephenate dehydrogenase: Noc_0176.
- Isocitrate <=> Oxalosuccinate. Isocitrate + NADP+ <=> Oxalosuccinate + NADPH + H+ (R01899, EC 1.1.1.42). Catalysed by isocitrate dehydrogenase: Noc_1378.
- Oxalosuccinate <=> 2-Oxoglutarate. Oxalosuccinate <=> 2-Oxoglutarate + CO2 (R00268, EC 1.1.1.42). Catalysed by isocitrate dehydrogenase: Noc_1378.
- (S)-Malate <=> Fumarate. (S)-Malate <=> Fumarate + H2O (R01082, EC 4.2.1.2). Catalysed by fumarate hydratase, class II: Noc_1627.
- D-Glucose 1-phosphate <=> alpha-D-Glucose 6-phosphate (R00959, EC 5.4.2.2). Catalysed by phosphoglucomutase: Noc_1719; phosphomannomutase / phosphoglucomutase: Noc_2994.
- alpha-D-Glucose 6-phosphate <=> beta-D-Glucose 6-phosphate (R02739, EC 5.3.1.9). Catalysed by glucose-6-phosphate isomerase: Noc_0903.
- beta-D-Glucose 6-phosphate <=> D-Glucono-1,5-lactone 6-phosphate. beta-D-Glucose 6-phosphate + NADP+ <=> D-Glucono-1,5-lactone 6-phosphate + NADPH + H+ (R02736, EC 1.1.1.363, 1.1.1.49). Catalysed by glucose-6-phosphate 1-dehydrogenase: Noc_0772, Noc_2062.
- D-Glucono-1,5-lactone 6-phosphate <=> 6-Phospho-D-gluconate. D-Glucono-1,5-lactone 6-phosphate + H2O <=> 6-Phospho-D-gluconate (R02035, EC 3.1.1.31). Catalysed by 6-phosphogluconolactonase: Noc_1348.
- 6-Phospho-D-gluconate <=> D-Ribulose 5-phosphate. 6-Phospho-D-gluconate + NADP+ <=> D-Ribulose 5-phosphate + CO2 + NADPH + H+ (R01528, EC 1.1.1.44). Catalysed by 6-phosphogluconate dehydrogenase: Noc_2061.
- 6-Phospho-D-gluconate <=> D-Ribulose 5-phosphate. 6-Phospho-D-gluconate + NAD+ <=> D-Ribulose 5-phosphate + CO2 + NADH + H+ (R10221, EC 1.1.1.343). Catalysed by 6-phosphogluconate dehydrogenase: Noc_2061.
- beta-D-Glucose 6-phosphate <=> D-Glucono-1,5-lactone 6-phosphate. beta-D-Glucose 6-phosphate + NAD+ <=> D-Glucono-1,5-lactone 6-phosphate + NADH + H+ (R10907, EC 1.1.1.363). Catalysed by glucose-6-phosphate 1-dehydrogenase: Noc_0772, Noc_2062.
- alpha-D-Glucose 6-phosphate <=> beta-D-Fructose 6-phosphate (R02740, EC 5.3.1.9). Catalysed by glucose-6-phosphate isomerase: Noc_0903.
- alpha-D-Glucose 6-phosphate <=> D-Fructose 6-phosphate (R13199, EC 5.3.1.9). Catalysed by glucose-6-phosphate isomerase: Noc_0903.
- D-Glucose 1-phosphate <=> D-Glucose 6-phosphate (R08639, EC 5.4.2.2). Catalysed by phosphoglucomutase: Noc_1719; phosphomannomutase / phosphoglucomutase: Noc_2994.
- D-Glucose 6-phosphate <=> D-Glucose. ATP + D-Glucose <=> ADP + D-Glucose 6-phosphate (R00299, EC 2.7.1.2). Catalysed by glucokinase: Noc_1347.
- D-Glucose 6-phosphate <=> D-Fructose 6-phosphate (R00771, EC 5.3.1.9). Catalysed by glucose-6-phosphate isomerase: Noc_0903.
- D-Glucose 6-phosphate <=> 1D-myo-Inositol 3-phosphate (R07324, EC 5.5.1.4). Catalysed by myo-inositol-1-phosphate synthase: Noc_2981.
- 1D-myo-Inositol 3-phosphate <=> myo-Inositol. 1D-myo-Inositol 3-phosphate + H2O <=> myo-Inositol + Orthophosphate (R01187, EC 3.1.3.25). Catalysed by myo-inositol-1(or 4)-monophosphatase: Noc_0719, Noc_1838.
- Starch <=> D-Glucose 1-phosphate. Starch + Orthophosphate <=> Amylose + D-Glucose 1-phosphate (R02111, EC 2.4.1.1). Catalysed by glycogen phosphorylase: Noc_2115; 4-alpha-glucanotransferase: Noc_0906; 4-alpha-glucanotransferase: Noc_2734.
- Starch <=> Maltose + Dextrin. Starch <=> Dextrin + Maltose (R02112, EC 3.2.1.1). Catalysed by maltose alpha-D-glucosyltransferase / alpha-amylase: Noc_0830.
- Maltodextrin <=> Maltose. Maltodextrin + H2O <=> Maltose (R11262, EC 3.2.1.1). Catalysed by maltose alpha-D-glucosyltransferase / alpha-amylase: Noc_0830.
- alpha,alpha-Trehalose <=> D-Glucose. alpha,alpha-Trehalose + H2O <=> 2 D-Glucose (R00010, EC 3.2.1.28). Catalysed by alpha,alpha-trehalase: Noc_1775.
- L-Homoserine <=> O-Succinyl-L-homoserine. Succinyl-CoA + L-Homoserine <=> CoA + O-Succinyl-L-homoserine (R01777, EC 2.3.1.46). Catalysed by homoserine O-succinyltransferase/O-acetyltransferase: Noc_2703.
- Succinate <=> Succinyl-CoA. ATP + Succinate + CoA <=> ADP + Orthophosphate + Succinyl-CoA (R00405, EC 6.2.1.5). Catalysed by succinyl-CoA synthetase alpha subunit: Noc_0714; succinyl-CoA synthetase beta subunit: Noc_0713.
- Succinate <=> Fumarate. Quinone + Succinate <=> Hydroquinone + Fumarate (R02164, EC 1.3.5.1). Catalysed by succinate dehydrogenase flavoprotein subunit: Noc_2471; succinate dehydrogenase iron-sulfur subunit: Noc_2470; succinate dehydrogenase cytochrome b subunit: Noc_2473; succinate dehydrogenase membrane anchor subunit: Noc_2472.
- L-Threonine <=> Glycine. L-Threonine <=> Glycine + Acetaldehyde (R00751, EC 4.1.2.48). Catalysed by threonine aldolase: Noc_2606.
- L-Threonine <=> 2-Oxobutanoate. L-Threonine <=> 2-Oxobutanoate + Ammonia (R00996, EC 4.3.1.19). Catalysed by threonine dehydratase: Noc_2666.
- Fe-coproporphyrin III <=> Coproporphyrin III. Fe-coproporphyrin III + 2 H+ <=> Coproporphyrin III + Fe2+ (R11329, EC 4.99.1.9). Catalysed by protoporphyrin/coproporphyrin ferrochelatase: Noc_1545.
- Aminofructose 6-phosphate <=> Iminoerythrose 4-phosphate. Aminofructose 6-phosphate + D-Ribose 5-phosphate <=> Iminoerythrose 4-phosphate + Sedoheptulose 7-phosphate (R06590, EC 2.2.1.1). Catalysed by transketolase: Noc_0268, Noc_2808.
- AMP <=> ADP. ATP + AMP <=> 2 ADP (R00127, EC 2.7.4.3). Catalysed by adenylate kinase: Noc_2847.
- IMP <=> 1-(5'-Phosphoribosyl)-5-formamido-4-imidazolecarboxamide. IMP + H2O <=> 1-(5'-Phosphoribosyl)-5-formamido-4-imidazolecarboxamide (R01127, EC 3.5.4.10). Catalysed by phosphoribosylaminoimidazolecarboxamide formyltransferase / IMP cyclohydrolase: Noc_1048.
- IMP <=> Xanthosine 5'-phosphate. IMP + NAD+ + H2O <=> Xanthosine 5'-phosphate + NADH + H+ (R01130, EC 1.1.1.205). Catalysed by IMP dehydrogenase: Noc_0613.
- Xanthosine 5'-phosphate <=> Xanthine. Xanthosine 5'-phosphate + Diphosphate <=> Xanthine + 5-Phospho-alpha-D-ribose 1-diphosphate (R02142, EC 2.4.2.8). Catalysed by hypoxanthine phosphoribosyltransferase: Noc_0456.
- Xanthosine 5'-phosphate <=> Xanthosine. Xanthosine 5'-phosphate + H2O <=> Xanthosine + Orthophosphate (R02719, EC 3.1.3.5). Catalysed by 5'-nucleotidase: Noc_1810; 5'/3'-nucleotidase: Noc_0789.
- Sulfate <=> Adenylyl sulfate. ATP + Sulfate <=> Diphosphate + Adenylyl sulfate (R00529, EC 2.7.7.4). Catalysed by sulfate adenylyltransferase subunit 1: Noc_2288; sulfate adenylyltransferase subunit 2: Noc_2289.
- L-Asparagine <=> L-Aspartate. ATP + L-Aspartate + L-Glutamine + H2O <=> AMP + Diphosphate + L-Asparagine + L-Glutamate (R00578, EC 6.3.5.4). Catalysed by asparagine synthase (glutamine-hydrolysing): Noc_0777, Noc_1965, Noc_1975, Noc_2478.
- N-Acetylornithine <=> L-Ornithine. N-Acetylornithine + H2O <=> Acetate + L-Ornithine (R00669, EC 3.5.1.16). Catalysed by acetylornithine deacetylase: Noc_2607.
- Ethanol <=> Acetaldehyde. Ethanol + NAD+ <=> Acetaldehyde + NADH + H+ (R00754, EC 1.1.1.1). Catalysed by S-(hydroxymethyl)glutathione dehydrogenase / alcohol dehydrogenase: Noc_1394.
- 5-Phosphoribosylamine <=> 5-Phospho-alpha-D-ribose 1-diphosphate. 5-Phosphoribosylamine + Diphosphate + L-Glutamate <=> L-Glutamine + 5-Phospho-alpha-D-ribose 1-diphosphate + H2O (R01072, EC 2.4.2.14). Catalysed by amidophosphoribosyltransferase: Noc_1671.
- L-Leucine <=> 4-Methyl-2-oxopentanoate. L-Leucine + H2O + NAD+ <=> 4-Methyl-2-oxopentanoate + Ammonia + NADH + H+ (R01088, EC 1.4.1.9). Catalysed by leucine dehydrogenase: Noc_1436.
- L-Leucine <=> 4-Methyl-2-oxopentanoate. L-Leucine + 2-Oxoglutarate <=> 4-Methyl-2-oxopentanoate + L-Glutamate (R01090, EC 2.6.1.42). Catalysed by branched-chain amino acid aminotransferase: Noc_0136.
- beta-D-Glucose <=> beta-D-Glucose 6-phosphate. ATP + beta-D-Glucose <=> ADP + beta-D-Glucose 6-phosphate (R01600, EC 2.7.1.2). Catalysed by glucokinase: Noc_1347.
- Apo-[acyl-carrier protein] <=> Acyl-carrier protein. CoA + Apo-[acyl-carrier protein] <=> Adenosine 3',5'-bisphosphate + Acyl-carrier protein (R01625, EC 2.7.8.7). Catalysed by holo-[acyl-carrier protein] synthase: Noc_0796.
- alpha-D-Glucose <=> alpha-D-Glucose 6-phosphate. ATP + alpha-D-Glucose <=> ADP + alpha-D-Glucose 6-phosphate (R01786, EC 2.7.1.2). Catalysed by glucokinase: Noc_1347.
- (S)-3-Hydroxybutanoyl-CoA <=> Acetoacetyl-CoA. (S)-3-Hydroxybutanoyl-CoA + NAD+ <=> Acetoacetyl-CoA + NADH + H+ (R01975, EC 1.1.1.35). Catalysed by 3-hydroxyacyl-CoA dehydrogenase / enoyl-CoA hydratase / 3-hydroxybutyryl-CoA epimerase: Noc_0826, Noc_1733.
- N-Acetylornithine <=> N-Acetyl-L-glutamate 5-semialdehyde. N-Acetylornithine + 2-Oxoglutarate <=> N-Acetyl-L-glutamate 5-semialdehyde + L-Glutamate (R02283, EC 2.6.1.11). Catalysed by acetylornithine/N-succinyldiaminopimelate aminotransferase: Noc_2429.
- (R,R)-Butane-2,3-diol <=> (R)-Acetoin. (R,R)-Butane-2,3-diol + NAD+ <=> (R)-Acetoin + NADH + H+ (R02946, EC 1.1.1.4). Catalysed by meso-butanediol dehydrogenase / (S,S)-butanediol dehydrogenase / diacetyl reductase: Noc_0093.
- (S)-3-Hydroxybutanoyl-CoA <=> Crotonoyl-CoA. (S)-3-Hydroxybutanoyl-CoA <=> Crotonoyl-CoA + H2O (R03026, EC 4.2.1.17). Catalysed by 3-hydroxyacyl-CoA dehydrogenase / enoyl-CoA hydratase / 3-hydroxybutyryl-CoA epimerase: Noc_0826, Noc_1733.
- Links (S)-2-Methylbutanoyl-CoA and CoA. (S)-2-Methylbutanoyl-CoA + Enzyme N6-(dihydrolipoyl)lysine <=> CoA + [Dihydrolipoyllysine-residue (2-methylpropanoyl)transferase] S-(2-methylbutanoyl)dihydrolipoyllysine (R03174, EC 2.3.1.168). Catalysed by 2-oxoisovalerate dehydrogenase E2 component (dihydrolipoyl transacylase): Noc_1433.
- (S,S)-Butane-2,3-diol <=> (S)-Acetoin. (S,S)-Butane-2,3-diol + NAD+ <=> (S)-Acetoin + NADH + H+ (R03707, EC 1.1.1.76). Catalysed by meso-butanediol dehydrogenase / (S,S)-butanediol dehydrogenase / diacetyl reductase: Noc_0093.
- 5-Phosphoribosylamine <=> 5'-Phosphoribosylglycinamide. ATP + 5-Phosphoribosylamine + Glycine <=> ADP + Orthophosphate + 5'-Phosphoribosylglycinamide (R04144, EC 6.3.4.13). Catalysed by phosphoribosylamine---glycine ligase: Noc_2827.
- 5'-Phosphoribosylglycinamide <=> 5'-Phosphoribosyl-N-formylglycinamide. 10-Formyltetrahydrofolate + 5'-Phosphoribosylglycinamide <=> Tetrahydrofolate + 5'-Phosphoribosyl-N-formylglycinamide (R04325, EC 2.1.2.2). Catalysed by phosphoribosylglycinamide formyltransferase 1: Noc_1181.
- 5'-Phosphoribosyl-N-formylglycinamide <=> 2-(Formamido)-N1-(5'-phosphoribosyl)acetamidine. ATP + 5'-Phosphoribosyl-N-formylglycinamide + L-Glutamine + H2O <=> ADP + Orthophosphate + 2-(Formamido)-N1-(5'-phosphoribosyl)acetamidine + L-Glutamate (R04463, EC 6.3.5.3). Catalysed by phosphoribosylformylglycinamidine synthase: Noc_1907.
- 2-(Formamido)-N1-(5'-phosphoribosyl)acetamidine <=> Aminoimidazole ribotide. ATP + 2-(Formamido)-N1-(5'-phosphoribosyl)acetamidine <=> ADP + Orthophosphate + Aminoimidazole ribotide (R04208, EC 6.3.3.1). Catalysed by phosphoribosylformylglycinamidine cyclo-ligase: Noc_1182.
- 5-Carboxyamino-1-(5-phospho-D-ribosyl)imidazole <=> 1-(5-Phospho-D-ribosyl)-5-amino-4-imidazolecarboxylate (R07405, EC 5.4.99.18). Catalysed by 5-(carboxyamino)imidazole ribonucleotide mutase: Noc_3009.
- 1-(5-Phospho-D-ribosyl)-5-amino-4-imidazolecarboxylate <=> 1-(5'-Phosphoribosyl)-5-amino-4-(N-succinocarboxamide)-imidazole. ATP + 1-(5-Phospho-D-ribosyl)-5-amino-4-imidazolecarboxylate + L-Aspartate <=> ADP + Orthophosphate + 1-(5'-Phosphoribosyl)-5-amino-4-(N-succinocarboxamide)-imidazole (R04591, EC 6.3.2.6). Catalysed by phosphoribosylaminoimidazole-succinocarboxamide synthase: Noc_2522.
- 1-(5'-Phosphoribosyl)-5-amino-4-(N-succinocarboxamide)-imidazole <=> 1-(5'-Phosphoribosyl)-5-amino-4-imidazolecarboxamide. 1-(5'-Phosphoribosyl)-5-amino-4-(N-succinocarboxamide)-imidazole <=> Fumarate + 1-(5'-Phosphoribosyl)-5-amino-4-imidazolecarboxamide (R04559, EC 4.3.2.2). Catalysed by adenylosuccinate lyase: Noc_2106.
- 1-(5'-Phosphoribosyl)-5-amino-4-imidazolecarboxamide <=> 1-(5'-Phosphoribosyl)-5-formamido-4-imidazolecarboxamide. 10-Formyltetrahydrofolate + 1-(5'-Phosphoribosyl)-5-amino-4-imidazolecarboxamide <=> Tetrahydrofolate + 1-(5'-Phosphoribosyl)-5-formamido-4-imidazolecarboxamide (R04560, EC 2.1.2.3). Catalysed by phosphoribosylaminoimidazolecarboxamide formyltransferase / IMP cyclohydrolase: Noc_1048.
- (2S,3S)-3-Hydroxy-2-methylbutanoyl-CoA <=> 2-Methylacetoacetyl-CoA. (2S,3S)-3-Hydroxy-2-methylbutanoyl-CoA + NAD+ <=> 2-Methylacetoacetyl-CoA + NADH + H+ (R04203, EC 1.1.1.35). Catalysed by 3-hydroxyacyl-CoA dehydrogenase / enoyl-CoA hydratase / 3-hydroxybutyryl-CoA epimerase: Noc_0826, Noc_1733.
- (2S,3S)-3-Hydroxy-2-methylbutanoyl-CoA <=> 2-Methylbut-2-enoyl-CoA. (2S,3S)-3-Hydroxy-2-methylbutanoyl-CoA <=> 2-Methylbut-2-enoyl-CoA + H2O (R04204, EC 4.2.1.17). Catalysed by 3-hydroxyacyl-CoA dehydrogenase / enoyl-CoA hydratase / 3-hydroxybutyryl-CoA epimerase: Noc_0826, Noc_1733.
- 2-Octaprenyl-6-methoxy-1,4-benzoquinone <=> 2-Octaprenyl-3-methyl-6-methoxy-1,4-benzoquinone. 2-Octaprenyl-6-methoxy-1,4-benzoquinone + S-Adenosyl-L-methionine <=> 2-Octaprenyl-3-methyl-6-methoxy-1,4-benzoquinone + S-Adenosyl-L-homocysteine (R04990). Catalysed by demethylmenaquinone methyltransferase / 2-methoxy-6-polyprenyl-1,4-benzoquinol methylase: Noc_2232, Noc_2343.
- 2-Octaprenyl-3-methyl-5-hydroxy-6-methoxy-1,4-benzoquinone <=> Ubiquinone-8. 2-Octaprenyl-3-methyl-5-hydroxy-6-methoxy-1,4-benzoquinone + S-Adenosyl-L-methionine <=> Ubiquinone-8 + S-Adenosyl-L-homocysteine (R05614, EC 2.1.1.64). Catalysed by 2-polyprenyl-6-hydroxyphenyl methylase / 3-demethylubiquinone-9 3-methyltransferase: Noc_2296.
- Diplopterol <=> Squalene. Squalene + H2O <=> Diplopterol (R07323, EC 4.2.1.129). Catalysed by squalene-hopene/tetraprenyl-beta-curcumene cyclase: Noc_1320.
- meso-2,3-Butanediol <=> (R)-Acetoin. meso-2,3-Butanediol + NAD+ <=> (R)-Acetoin + NADH + H+ (R10505, EC 1.1.1.-). Catalysed by meso-butanediol dehydrogenase / (S,S)-butanediol dehydrogenase / diacetyl reductase: Noc_0093.
- UDP-glucose <=> D-Glucose 1-phosphate. UTP + D-Glucose 1-phosphate <=> Diphosphate + UDP-glucose (R00289, EC 2.7.7.9). Catalysed by UTP--glucose-1-phosphate uridylyltransferase: Noc_2280.
- D-Fructose <=> D-Fructose 6-phosphate. ATP + D-Fructose <=> ADP + D-Fructose 6-phosphate (R00760, EC 2.7.1.4). Catalysed by fructokinase: Noc_3070.
- UDP-glucose <=> Sucrose 6'-phosphate. UDP-glucose + D-Fructose 6-phosphate <=> UDP + Sucrose 6'-phosphate (R00766, EC 2.4.1.14). Catalysed by sucrose-phosphate synthase: Noc_3069.
- Sucrose <=> UDP-glucose. UDP-glucose + D-Fructose <=> UDP + Sucrose (R00806, EC 2.4.1.13). Catalysed by sucrose synthase: Noc_3068.
- Links UDP-glucose and UDP-6-sulfoquinovose. UDP-glucose + Sulfite <=> UDP-6-sulfoquinovose + H2O (R05775, EC 3.13.1.1). Catalysed by UDP-sulfoquinovose synthase: Noc_1509.
- (S)-3-Methyl-2-oxopentanoic acid + Enzyme N6-(lipoyl)lysine <=> [Dihydrolipoyllysine-residue (2-methylpropanoyl)transferase] S-(2-methylbutanoyl)dihydrolipoyllysine + CO2 (R04225, EC 1.2.4.4). Catalysed by 2-oxoisovalerate dehydrogenase E1 component subunit alpha: Noc_1435; 2-oxoisovalerate dehydrogenase E1 component subunit beta: Noc_1434.
- Prephytoene diphosphate <=> all-trans-Phytoene + Diphosphate (R07270, EC 2.5.1.32). Catalysed by 15-cis-phytoene synthase: Noc_1042.
- Enzyme N6-(dihydrolipoyl)lysine + NAD+ <=> Enzyme N6-(lipoyl)lysine + NADH + H+ (R07618, EC 1.8.1.4). Catalysed by dihydrolipoyl dehydrogenase: Noc_0113, Noc_1256, Noc_2109.

## Other genes on the map
- Noc_1668: phosphate:acyl-[acyl carrier protein] acyltransferase [K03621; EC 2.3.1.274]
- Noc_2448: Nitrilase/cyanide hydratase and apolipoprotein N-acyltransferase [K12251; EC 3.5.1.53]

## Modules complete in this genome
- Valine/isoleucine biosynthesis, pyruvate => valine / 2-oxobutanoate => isoleucine (M00019)
- Cysteine biosynthesis, serine => cysteine (M00021)
- Shikimate pathway, phosphoenolpyruvate + erythrose-4P => chorismate (M00022)
- Tryptophan biosynthesis, chorismate => tryptophan (M00023)
- Riboflavin biosynthesis, plants and bacteria, GTP => riboflavin/FMN/FAD (M00125)
- Histidine biosynthesis, PRPP => histidine (M00026)
- Ubiquinone biosynthesis, prokaryotes, chorismate (+ polyprenyl-PP) => ubiquinol (M00117)
- Heme biosynthesis, plants and bacteria, glutamate => heme (M00121)
- Trehalose biosynthesis, D-glucose-1P => trehalose (M00565)
- Leucine biosynthesis, 2-oxoisovalerate => 2-oxoisocaproate (M00432)
- Siroheme biosynthesis, glutamyl-tRNA => siroheme (M00846)
- dTDP-L-Rha biosynthesis, Glc-1P => dTDP-L-Rha (M00793)

## Related pathways
- Glycolysis / Gluconeogenesis; Citrate cycle (TCA cycle); Pentose phosphate pathway; Ascorbate and aldarate metabolism; Ubiquinone and other terpenoid-quinone biosynthesis; Arginine biosynthesis; Purine metabolism; Alanine, aspartate and glutamate metabolism; Glycine, serine and threonine metabolism; Monobactam biosynthesis; Cysteine and methionine metabolism; Valine, leucine and isoleucine degradation; Valine, leucine and isoleucine biosynthesis; Lysine biosynthesis; Carbapenem biosynthesis; Histidine metabolism; Tryptophan metabolism; Phenylalanine, tyrosine and tryptophan biosynthesis; Novobiocin biosynthesis; Phosphonate and phosphinate metabolism; Cyanoamino acid metabolism; Starch and sucrose metabolism; Streptomycin biosynthesis; Polyketide sugar unit biosynthesis; Acarbose and validamycin biosynthesis; Glycerophospholipid metabolism; alpha-Linolenic acid metabolism; Glyoxylate and dicarboxylate metabolism; Butanoate metabolism; Riboflavin metabolism; Pantothenate and CoA biosynthesis; Porphyrin metabolism; Terpenoid backbone biosynthesis; Carotenoid biosynthesis; Sesquiterpenoid and triterpenoid biosynthesis; Biosynthesis of various other secondary metabolites; Biosynthesis of various antibiotics; Biosynthesis of various plant secondary metabolites
